Organism: Bos taurus
Category: Metabolic

Description
A triglyceride (TG, triacylglycerol, TAG, or triacylglyceride) is an ester derived from glycerol and three fatty acids. Triglycerides are the main constituents of body fat in humans and other animals, as well as vegetable fat. They are also present in the blood to enable the bidirectional transference of adipose fat and blood glucose from the liver, and are a major component of human skin oils (Wikipedia). De novo biosynthesis of triglycerides is also known as the phosphatidic acid pathway, and it is mainly associated with the liver and adipose tissue. All membrane-localized enzymes are coloured dark green in the image. First, dihydroxyacetone phosphate (or glycerone phosphate) from glycolysis is used by the cytosolic enzyme glycerol-3-phosphate dehydrogenase [NAD(+)] to synthesize sn-glycerol 3-phosphate. Second, the mitochondrial outer membrane enzyme glycerol-3-phosphate acyltransferase esterifies an acyl-group to the sn-1 position of sn-glycerol 3-phosphate to form 1-acyl-sn-glycerol 3-phosphate (lysophosphatidic acid or LPA). The next three steps are localized to the endoplasmic reticulum membrane. The enzyme 1-acyl-sn-glycerol-3-phosphate acyltransferase converts LPA into phosphatidic acid (1,2-diacyl-sn-glycerol 3-phosphate) by esterifying an acyl-group to the sn-2 position of the glycerol backbone. Next, magnesium-dependent phosphatidate phosphatase catalyzes the conversion of phosphatidic acid into diacylglycerol. Last, the enzyme diacylglycerol O-acyltransferase synthesizes triacylglycerol from diacylglycerol and a fatty acyl-CoA.

Reactions
1. NADH + Dihydroxyacetone phosphate + Hydrogen Ion => NAD + Glycerol 3-phosphate; catalyst: Glycerol-3-phosphate dehydrogenase [NAD(+)], cytoplasmic (GPD1)
2. Palmitoleyl-CoA + Glycerol 3-phosphate => Coenzyme A + LPA(16:1(9Z)/0:0); catalyst: Dihydroxyacetone phosphate acyltransferase (GNPAT)
3. Transport: LPA(16:1(9Z)/0:0) [Mitochondrial Outer Membrane] => LPA(16:1(9Z)/0:0) [Endoplasmic Reticulum Membrane]
4. Stearoyl-CoA + LPA(16:1(9Z)/0:0) => Coenzyme A + PA(16:1(9Z)/18:0); catalyst: 1-acyl-sn-glycerol-3-phosphate acyltransferase alpha (AGPAT1)
5. PA(16:1(9Z)/18:0) + Water => Phosphate + DG(16:1(9Z)/18:0/0:0); catalyst: Lipin 1 (LPIN1)
6. Eicosadienoyl-CoA + DG(16:1(9Z)/18:0/0:0) => TG(16:1(9Z)/18:0/20:2(11Z,14Z)) + Coenzyme A; catalyst: Diacylglycerol O-acyltransferase 1 (DGAT1)

Linked pathways
Glycolysis via Dihydroxyacetone phosphate

Proteins
Glycerol-3-phosphate dehydrogenase [NAD(+)], cytoplasmic (GPD1, Q5EA88); Dihydroxyacetone phosphate acyltransferase (GNPAT, A4IF87); Lipin 1 (LPIN1, E1BPE8); Diacylglycerol O-acyltransferase 1 (DGAT1, Q8MK44); 1-acyl-sn-glycerol-3-phosphate acyltransferase alpha (AGPAT1, Q95JH2)

Metabolites
Coenzyme A; DG(16:1(9Z)/18:0/0:0); Dihydroxyacetone phosphate; Eicosadienoyl-CoA; Glycerol 3-phosphate; Hydrogen Ion; LPA(16:1(9Z)/0:0); NAD; NADH; PA(16:1(9Z)/18:0); Palmitoleyl-CoA; Phosphate; Stearoyl-CoA; TG(16:1(9Z)/18:0/20:2(11Z,14Z)); Water

Pathway: De Novo Triacylglycerol Biosynthesis TG(16:1(9Z)/18:0/20:2(11Z,14Z)) (SMP0074256, PW075272)